Starch and sucrose metabolism in Dorea longicatena
Subsystem of 88431.0 (lanl/friendlyNets), a genome-scale metabolic model of Dorea longicatena. It holds 8 reactions and 11 genes.
The model file names no subsystems; reactions are grouped by the subsystem or pathway that their identifiers have in BiGG, VMH, KEGG or MetaCyc, so a group may be only a fragment of its pathway.

reaction | equation | compartment | EC | gene rule | PMID
Maltose:phosphate 1-beta-D-glucosyltransferase | Phosphate + Maltose ⇌ beta-D-Glucose 1-phosphate + D-Glucose | cytosol | 2.4.1.8 | WP_117598138.1 or WP_117597956.1 | -
Amylomaltase (maltotetraose) | Maltose + Maltotetraose ⇌ D-Glucose + Maltopentaose | cytosol | 2.4.1.25, 2.4.1.8, 3.2.1.20 | WP_055284924.1 or WP_055283757.1 | -
Amylomaltase (maltopentaose) | Maltose + Maltopentaose ⇌ Maltohexaose + D-Glucose | cytosol | 2.4.1.25, 2.4.1.8, 3.2.1.20 | WP_055284924.1 or WP_055283757.1 | -
Amylomaltase (maltotriose) | Amylotriose + Maltose ⇌ D-Glucose + Maltotetraose | cytosol | 2.4.1.25, 2.4.1.8, 3.2.1.20 | WP_055284924.1 or WP_055283757.1 | -
cellobiose:phosphate alpha-D-glucosyltransferase | Phosphate + CELB ⇌ D-Glucose + Glucose-1-phosphate | cytosol | 2.4.1.20 | WP_253583439.1 | -
ATP:alpha-D-glucose-1-phosphate adenylyltransferase | ATP + Glucose-1-phosphate → ADPglucose + PPi | cytosol | 2.7.7.27 | (WP_055284741.1 or WP_118224631.1 or WP_253583775.1) and WP_117598016.1 | -
Sucrose 6-phosphate fructohydrolase | H2O + 6-Phosphosucrose ⇌ D-glucose-6-phosphate + D-Fructose | cytosol | 3.2.1.26 | WP_253584203.1 | -
cellobiose glucohydrolase | CELB + H2O → 2 D-Glucose | cytosol | 3.2.1.21, 3.2.1.74 | WP_253583931.1 | -